Keratan sulfate degradation in Homo sapiens
Subsystem of ecModel (SysBioChalmers/EnzymeConstrained_humanModels), a genome-scale metabolic model of Homo sapiens. It holds 173 reactions and 13 genes.

reaction | equation | compartment | EC | gene rule | PMID
(arm) | H2O + keratan sulfate I -> pmet_HMR_7373 | extracellular | - | FUCA2 or FUCA1 | -
(No1) | 1.6244e-05 prot_Q9BTY2 + pmet_HMR_7373 -> 6-deoxy-L-galactose + keratan sulfate I, degradation product 1 | extracellular | - | FUCA2 | -
(No2) | 1.6244e-05 prot_P04066 + pmet_HMR_7373 -> 6-deoxy-L-galactose + keratan sulfate I, degradation product 1 | extracellular | - | FUCA1 | -
(arm) | H2O + keratan sulfate I -> pmet_HMR_7375 | lysosome | - | FUCA2 or FUCA1 | -
(No1) | 1.6244e-05 prot_Q9BTY2 [extracellular] + pmet_HMR_7375 [lysosome] -> 6-deoxy-L-galactose [lysosome] + keratan sulfate I, degradation product 1 [lysosome] | several | - | FUCA2 | -
(No1) | H2O [lysosome] + keratan sulfate I, degradation product 1 [lysosome] + 1.0684e-06 prot_P20933 [extracellular] -> L-asparagine [lysosome] + keratan sulfate I, degradation product 2 [lysosome] | several | - | AGA | -
(No1) | H2O [lysosome] + keratan sulfate I, degradation product 2 [lysosome] + 0.00013175 prot_Q8NFI3 [extracellular] -> keratan sulfate I, degradation product 3 [lysosome] + N-acetylglucosamine [lysosome] | several | - | ENGASE | -
(No1) | H2O [lysosome] + keratan sulfate I, degradation product 3 [lysosome] + 1.5632e-07 prot_P16278 [extracellular] + 1.5632e-07 prot_P10619 [extracellular] + 1.5632e-07 prot_Q99519 [extracellular] + 1.5632e-07 prot_P34059 [extracellular] -> keratan sulfate I, degradation product 4 [lysosome] + N-acetylneuraminate [lysosome] | several | - | CTSA and GALNS and GLB1 and NEU1 | -
(No1) | H2O [lysosome] + keratan sulfate I, degradation product 4 [lysosome] + 1.5632e-07 prot_P16278 [extracellular] + 1.5632e-07 prot_P10619 [extracellular] + 1.5632e-07 prot_Q99519 [extracellular] + 1.5632e-07 prot_P34059 [extracellular] -> H+ [lysosome] + keratan sulfate I, degradation product 5 [lysosome] + sulfate [lysosome] | several | - | CTSA and GALNS and GLB1 and NEU1 | -
(No1) | 2 H2O [lysosome] + keratan sulfate I, degradation product 5 [lysosome] + 1.5632e-07 prot_P16278 [extracellular] + 1.5632e-07 prot_P10619 [extracellular] + 1.5632e-07 prot_Q99519 [extracellular] + 1.5632e-07 prot_P34059 [extracellular] -> 2 galactose [lysosome] + keratan sulfate I, degradation product 6 [lysosome] | several | - | CTSA and GALNS and GLB1 and NEU1 | -
(No1) | H2O [lysosome] + keratan sulfate I, degradation product 6 [lysosome] + 0.00018077 prot_P15586 [extracellular] -> H+ [lysosome] + keratan sulfate I, degradation product 7 [lysosome] + sulfate [lysosome] | several | - | GNS | -
(arm) | 2 H2O + keratan sulfate I, degradation product 7 -> pmet_HMR_7383 | lysosome | - | HEXB or HEXD or HEXA | -
(No1) | 2.0032e-07 prot_P07686 [extracellular] + pmet_HMR_7383 [lysosome] -> keratan sulfate I, degradation product 8 [lysosome] + 2 N-acetylglucosamine [lysosome] | several | - | HEXB | -
(No1) | H2O [lysosome] + keratan sulfate I, degradation product 8 [lysosome] + 1.5632e-07 prot_P16278 [extracellular] + 1.5632e-07 prot_P10619 [extracellular] + 1.5632e-07 prot_Q99519 [extracellular] + 1.5632e-07 prot_P34059 [extracellular] -> galactose [lysosome] + keratan sulfate I, degradation product 9 [lysosome] | several | - | CTSA and GALNS and GLB1 and NEU1 | -
(No1) | H2O [lysosome] + keratan sulfate I, degradation product 9 [lysosome] + 0.00018077 prot_P15586 [extracellular] -> H+ [lysosome] + keratan sulfate I, degradation product 10 [lysosome] + sulfate [lysosome] | several | - | GNS | -
(arm) | H2O + keratan sulfate I, degradation product 10 -> pmet_HMR_7386 | lysosome | - | HEXB or HEXD or HEXA | -
(No1) | 2.0032e-07 prot_P07686 [extracellular] + pmet_HMR_7386 [lysosome] -> keratan sulfate I, degradation product 11 [lysosome] + N-acetylglucosamine [lysosome] | several | - | HEXB | -
(No1) | H2O [lysosome] + keratan sulfate I, degradation product 11 [lysosome] + 1.5632e-07 prot_P16278 [extracellular] + 1.5632e-07 prot_P10619 [extracellular] + 1.5632e-07 prot_Q99519 [extracellular] + 1.5632e-07 prot_P34059 [extracellular] -> galactose [lysosome] + keratan sulfate I, degradation product 12 [lysosome] | several | - | CTSA and GALNS and GLB1 and NEU1 | -
(No1) | H2O [lysosome] + keratan sulfate I, degradation product 12 [lysosome] + 0.00018077 prot_P15586 [extracellular] -> H+ [lysosome] + keratan sulfate I, degradation product 13 [lysosome] + sulfate [lysosome] | several | - | GNS | -
(arm) | H2O + keratan sulfate I, degradation product 13 -> pmet_HMR_7390 | lysosome | - | HEXB or HEXD or HEXA | -
(No1) | 2.0032e-07 prot_P07686 [extracellular] + pmet_HMR_7390 [lysosome] -> keratan sulfate I, degradation product 14 [lysosome] + N-acetylglucosamine [lysosome] | several | - | HEXB | -
(No1) | H2O [lysosome] + keratan sulfate I, degradation product 14 [lysosome] + 1.5632e-07 prot_P16278 [extracellular] + 1.5632e-07 prot_P10619 [extracellular] + 1.5632e-07 prot_Q99519 [extracellular] + 1.5632e-07 prot_P34059 [extracellular] -> galactose [lysosome] + keratan sulfate I, degradation product 15 [lysosome] | several | - | CTSA and GALNS and GLB1 and NEU1 | -
(No1) | H2O [lysosome] + keratan sulfate I, degradation product 15 [lysosome] + 0.00018077 prot_P15586 [extracellular] -> H+ [lysosome] + keratan sulfate I, degradation product 16 [lysosome] + sulfate [lysosome] | several | - | GNS | -
(arm) | H2O + keratan sulfate I, degradation product 16 -> pmet_HMR_7394 | lysosome | - | HEXB or HEXD or HEXA | -
(No1) | 2.0032e-07 prot_P07686 [extracellular] + pmet_HMR_7394 [lysosome] -> keratan sulfate I, degradation product 17 [lysosome] + N-acetylglucosamine [lysosome] | several | - | HEXB | -
(No1) | H2O [lysosome] + keratan sulfate I, degradation product 17 [lysosome] + 1.5632e-07 prot_P16278 [extracellular] + 1.5632e-07 prot_P10619 [extracellular] + 1.5632e-07 prot_Q99519 [extracellular] + 1.5632e-07 prot_P34059 [extracellular] -> galactose [lysosome] + keratan sulfate I, degradation product 18 [lysosome] | several | - | CTSA and GALNS and GLB1 and NEU1 | -
(No1) | H2O [lysosome] + keratan sulfate I, degradation product 18 [lysosome] + 0.00018077 prot_P15586 [extracellular] -> H+ [lysosome] + keratan sulfate I, degradation product 19 [lysosome] + sulfate [lysosome] | several | - | GNS | -
(arm) | H2O + keratan sulfate I, degradation product 19 -> pmet_HMR_7399 | lysosome | - | HEXB or HEXD or HEXA | -
(No1) | 2.0032e-07 prot_P07686 [extracellular] + pmet_HMR_7399 [lysosome] -> keratan sulfate I, degradation product 20 [lysosome] + N-acetylglucosamine [lysosome] | several | - | HEXB | -
(No1) | H2O [lysosome] + keratan sulfate I, degradation product 20 [lysosome] + 1.5632e-07 prot_P16278 [extracellular] + 1.5632e-07 prot_P10619 [extracellular] + 1.5632e-07 prot_Q99519 [extracellular] + 1.5632e-07 prot_P34059 [extracellular] -> galactose [lysosome] + keratan sulfate I, degradation product 21 [lysosome] | several | - | CTSA and GALNS and GLB1 and NEU1 | -
(No1) | H2O [lysosome] + keratan sulfate I, degradation product 21 [lysosome] + 0.00018077 prot_P15586 [extracellular] -> H+ [lysosome] + keratan sulfate I, degradation product 22 [lysosome] + sulfate [lysosome] | several | - | GNS | -
(arm) | H2O + keratan sulfate I, degradation product 22 -> pmet_HMR_7402 | lysosome | - | HEXB or HEXD or HEXA | -
(No1) | 2.0032e-07 prot_P07686 [extracellular] + pmet_HMR_7402 [lysosome] -> keratan sulfate I, degradation product 23 [lysosome] + N-acetylglucosamine [lysosome] | several | - | HEXB | -
(No1) | H2O [lysosome] + keratan sulfate I, degradation product 23 [lysosome] + 1.5632e-07 prot_P16278 [extracellular] + 1.5632e-07 prot_P10619 [extracellular] + 1.5632e-07 prot_Q99519 [extracellular] + 1.5632e-07 prot_P34059 [extracellular] -> galactose [lysosome] + keratan sulfate I, degradation product 24 [lysosome] | several | - | CTSA and GALNS and GLB1 and NEU1 | -
(No1) | H2O [lysosome] + keratan sulfate I, degradation product 24 [lysosome] + 0.00018077 prot_P15586 [extracellular] -> H+ [lysosome] + keratan sulfate I, degradation product 25 [lysosome] + sulfate [lysosome] | several | - | GNS | -
(arm) | H2O + keratan sulfate I, degradation product 25 -> pmet_HMR_7406 | lysosome | - | HEXB or HEXD or HEXA | -
(No1) | 2.0032e-07 prot_P07686 [extracellular] + pmet_HMR_7406 [lysosome] -> keratan sulfate I, degradation product 26 [lysosome] + N-acetylglucosamine [lysosome] | several | - | HEXB | -
(No1) | H2O [lysosome] + keratan sulfate I, degradation product 26 [lysosome] + 1.5632e-07 prot_P16278 [extracellular] + 1.5632e-07 prot_P10619 [extracellular] + 1.5632e-07 prot_Q99519 [extracellular] + 1.5632e-07 prot_P34059 [extracellular] -> galactose [lysosome] + keratan sulfate I, degradation product 27 [lysosome] | several | - | CTSA and GALNS and GLB1 and NEU1 | -
(No1) | H2O [lysosome] + keratan sulfate I, degradation product 27 [lysosome] + 0.00018077 prot_P15586 [extracellular] -> H+ [lysosome] + keratan sulfate I, degradation product 28 [lysosome] + sulfate [lysosome] | several | - | GNS | -
(arm) | H2O + keratan sulfate I, degradation product 28 -> pmet_HMR_7410 | lysosome | - | HEXB or HEXD or HEXA | -
(No1) | 2.0032e-07 prot_P07686 [extracellular] + pmet_HMR_7410 [lysosome] -> keratan sulfate I, degradation product 29 [lysosome] + N-acetylglucosamine [lysosome] | several | - | HEXB | -
(No1) | H2O [lysosome] + keratan sulfate I, degradation product 29 [lysosome] + 1.5632e-07 prot_P16278 [extracellular] + 1.5632e-07 prot_P10619 [extracellular] + 1.5632e-07 prot_Q99519 [extracellular] + 1.5632e-07 prot_P34059 [extracellular] -> galactose [lysosome] + keratan sulfate I, degradation product 30 [lysosome] | several | - | CTSA and GALNS and GLB1 and NEU1 | -
(No1) | H2O [lysosome] + keratan sulfate I, degradation product 30 [lysosome] + 0.00018077 prot_P15586 [extracellular] -> H+ [lysosome] + keratan sulfate I, degradation product 31 [lysosome] + sulfate [lysosome] | several | - | GNS | -
(arm) | H2O + keratan sulfate I, degradation product 31 -> pmet_HMR_7414 | lysosome | - | HEXB or HEXD or HEXA | -
(No1) | 2.0032e-07 prot_P07686 [extracellular] + pmet_HMR_7414 [lysosome] -> keratan sulfate I, degradation product 32 [lysosome] + N-acetylglucosamine [lysosome] | several | - | HEXB | -
(No1) | H2O [lysosome] + keratan sulfate I, degradation product 32 [lysosome] + 1.5632e-07 prot_P16278 [extracellular] + 1.5632e-07 prot_P10619 [extracellular] + 1.5632e-07 prot_Q99519 [extracellular] + 1.5632e-07 prot_P34059 [extracellular] -> galactose [lysosome] + keratan sulfate I, degradation product 33 [lysosome] | several | - | CTSA and GALNS and GLB1 and NEU1 | -
(No1) | H2O [lysosome] + keratan sulfate I, degradation product 33 [lysosome] + 0.00018077 prot_P15586 [extracellular] -> H+ [lysosome] + keratan sulfate I, degradation product 34 [lysosome] + sulfate [lysosome] | several | - | GNS | -
(arm) | H2O + keratan sulfate I, degradation product 34 -> pmet_HMR_7419 | lysosome | - | HEXB or HEXD or HEXA | -
(No1) | 2.0032e-07 prot_P07686 [extracellular] + pmet_HMR_7419 [lysosome] -> keratan sulfate I, degradation product 35 [lysosome] + N-acetylglucosamine [lysosome] | several | - | HEXB | -
(No1) | H2O [lysosome] + keratan sulfate I, degradation product 35 [lysosome] + 1.5632e-07 prot_P16278 [extracellular] + 1.5632e-07 prot_P10619 [extracellular] + 1.5632e-07 prot_Q99519 [extracellular] + 1.5632e-07 prot_P34059 [extracellular] -> galactose [lysosome] + keratan sulfate I, degradation product 36 [lysosome] | several | - | CTSA and GALNS and GLB1 and NEU1 | -
(No1) | H2O [lysosome] + keratan sulfate I, degradation product 36 [lysosome] + 0.00018077 prot_P15586 [extracellular] -> H+ [lysosome] + keratan sulfate I, degradation product 37 [lysosome] + sulfate [lysosome] | several | - | GNS | -
(arm) | H2O + keratan sulfate I, degradation product 37 -> pmet_HMR_7422 | lysosome | - | HEXB or HEXD or HEXA | -
(No1) | 2.0032e-07 prot_P07686 [extracellular] + pmet_HMR_7422 [lysosome] -> keratan sulfate I, degradation product 38 [lysosome] + N-acetylglucosamine [lysosome] | several | - | HEXB | -
(No1) | H2O [lysosome] + keratan sulfate I, degradation product 38 [lysosome] + 1.5632e-07 prot_P16278 [extracellular] + 1.5632e-07 prot_P10619 [extracellular] + 1.5632e-07 prot_Q99519 [extracellular] + 1.5632e-07 prot_P34059 [extracellular] -> galactose [lysosome] + keratan sulfate I, degradation product 39 [lysosome] | several | - | CTSA and GALNS and GLB1 and NEU1 | -
(arm) | H2O + keratan sulfate I, degradation product 39 -> pmet_HMR_7425 | lysosome | - | HEXB or HEXD or HEXA | -
(No1) | 2.0032e-07 prot_P07686 [extracellular] + pmet_HMR_7425 [lysosome] -> keratan sulfate I, degradation product 40 [lysosome] + N-acetylglucosamine [lysosome] | several | - | HEXB | -
(No1) | H2O [lysosome] + keratan sulfate I, degradation product 40 [lysosome] + 1.5632e-07 prot_P16278 [extracellular] + 1.5632e-07 prot_P10619 [extracellular] + 1.5632e-07 prot_Q99519 [extracellular] + 1.5632e-07 prot_P34059 [extracellular] -> galactose [lysosome] + keratan sulfate I, degradation product 41 [lysosome] | several | - | CTSA and GALNS and GLB1 and NEU1 | -
(arm) | H2O + keratan sulfate I, degradation product 41 -> pmet_HMR_7427 | lysosome | - | HEXB or HEXD or HEXA | -
(No1) | 2.0032e-07 prot_P07686 [extracellular] + pmet_HMR_7427 [lysosome] -> (alpha-D-mannosyl)2-beta-D-mannosyl-N-acetylglucosamine [lysosome] + N-acetylglucosamine [lysosome] | several | - | HEXB | -
(No2) | 2.0032e-07 prot_Q8WVB3 [extracellular] + pmet_HMR_7427 [lysosome] -> (alpha-D-mannosyl)2-beta-D-mannosyl-N-acetylglucosamine [lysosome] + N-acetylglucosamine [lysosome] | several | - | HEXD | -
(No3) | 2.0032e-07 prot_P06865 [extracellular] + pmet_HMR_7427 [lysosome] -> (alpha-D-mannosyl)2-beta-D-mannosyl-N-acetylglucosamine [lysosome] + N-acetylglucosamine [lysosome] | several | - | HEXA | -
(No2) | 2.0032e-07 prot_Q8WVB3 [extracellular] + pmet_HMR_7425 [lysosome] -> keratan sulfate I, degradation product 40 [lysosome] + N-acetylglucosamine [lysosome] | several | - | HEXD | -
(No3) | 2.0032e-07 prot_P06865 [extracellular] + pmet_HMR_7425 [lysosome] -> keratan sulfate I, degradation product 40 [lysosome] + N-acetylglucosamine [lysosome] | several | - | HEXA | -
(No2) | 2.0032e-07 prot_Q8WVB3 [extracellular] + pmet_HMR_7422 [lysosome] -> keratan sulfate I, degradation product 38 [lysosome] + N-acetylglucosamine [lysosome] | several | - | HEXD | -
(No3) | 2.0032e-07 prot_P06865 [extracellular] + pmet_HMR_7422 [lysosome] -> keratan sulfate I, degradation product 38 [lysosome] + N-acetylglucosamine [lysosome] | several | - | HEXA | -
(arm) | 2 H2O + keratan sulfate I, degradation product 36 -> pmet_HMR_7423 | lysosome | - | HEXB or HEXD or HEXA | -
(No1) | 2.0032e-07 prot_P07686 [extracellular] + pmet_HMR_7423 [lysosome] -> H+ [lysosome] + keratan sulfate I, degradation product 38 [lysosome] + N-acetylglucosamine [lysosome] + sulfate [lysosome] | several | - | HEXB | -
(No2) | 2.0032e-07 prot_Q8WVB3 [extracellular] + pmet_HMR_7423 [lysosome] -> H+ [lysosome] + keratan sulfate I, degradation product 38 [lysosome] + N-acetylglucosamine [lysosome] + sulfate [lysosome] | several | - | HEXD | -
(No3) | 2.0032e-07 prot_P06865 [extracellular] + pmet_HMR_7423 [lysosome] -> H+ [lysosome] + keratan sulfate I, degradation product 38 [lysosome] + N-acetylglucosamine [lysosome] + sulfate [lysosome] | several | - | HEXA | -
(No2) | 2.0032e-07 prot_Q8WVB3 [extracellular] + pmet_HMR_7419 [lysosome] -> keratan sulfate I, degradation product 35 [lysosome] + N-acetylglucosamine [lysosome] | several | - | HEXD | -
(No3) | 2.0032e-07 prot_P06865 [extracellular] + pmet_HMR_7419 [lysosome] -> keratan sulfate I, degradation product 35 [lysosome] + N-acetylglucosamine [lysosome] | several | - | HEXA | -
(arm) | 2 H2O + keratan sulfate I, degradation product 33 -> pmet_HMR_7418 | lysosome | - | HEXB or HEXD or HEXA | -
(No1) | 2.0032e-07 prot_P07686 [extracellular] + pmet_HMR_7418 [lysosome] -> H+ [lysosome] + keratan sulfate I, degradation product 35 [lysosome] + N-acetylglucosamine [lysosome] + sulfate [lysosome] | several | - | HEXB | -
(No2) | 2.0032e-07 prot_Q8WVB3 [extracellular] + pmet_HMR_7418 [lysosome] -> H+ [lysosome] + keratan sulfate I, degradation product 35 [lysosome] + N-acetylglucosamine [lysosome] + sulfate [lysosome] | several | - | HEXD | -
(No3) | 2.0032e-07 prot_P06865 [extracellular] + pmet_HMR_7418 [lysosome] -> H+ [lysosome] + keratan sulfate I, degradation product 35 [lysosome] + N-acetylglucosamine [lysosome] + sulfate [lysosome] | several | - | HEXA | -
(No2) | 2.0032e-07 prot_Q8WVB3 [extracellular] + pmet_HMR_7414 [lysosome] -> keratan sulfate I, degradation product 32 [lysosome] + N-acetylglucosamine [lysosome] | several | - | HEXD | -
(No3) | 2.0032e-07 prot_P06865 [extracellular] + pmet_HMR_7414 [lysosome] -> keratan sulfate I, degradation product 32 [lysosome] + N-acetylglucosamine [lysosome] | several | - | HEXA | -
(arm) | 2 H2O + keratan sulfate I, degradation product 30 -> pmet_HMR_7415 | lysosome | - | HEXB or HEXD or HEXA | -
(No1) | 2.0032e-07 prot_P07686 [extracellular] + pmet_HMR_7415 [lysosome] -> H+ [lysosome] + keratan sulfate I, degradation product 32 [lysosome] + N-acetylglucosamine [lysosome] + sulfate [lysosome] | several | - | HEXB | -
(No2) | 2.0032e-07 prot_Q8WVB3 [extracellular] + pmet_HMR_7415 [lysosome] -> H+ [lysosome] + keratan sulfate I, degradation product 32 [lysosome] + N-acetylglucosamine [lysosome] + sulfate [lysosome] | several | - | HEXD | -
(No3) | 2.0032e-07 prot_P06865 [extracellular] + pmet_HMR_7415 [lysosome] -> H+ [lysosome] + keratan sulfate I, degradation product 32 [lysosome] + N-acetylglucosamine [lysosome] + sulfate [lysosome] | several | - | HEXA | -
(No2) | 2.0032e-07 prot_Q8WVB3 [extracellular] + pmet_HMR_7410 [lysosome] -> keratan sulfate I, degradation product 29 [lysosome] + N-acetylglucosamine [lysosome] | several | - | HEXD | -
(No3) | 2.0032e-07 prot_P06865 [extracellular] + pmet_HMR_7410 [lysosome] -> keratan sulfate I, degradation product 29 [lysosome] + N-acetylglucosamine [lysosome] | several | - | HEXA | -
(arm) | 2 H2O + keratan sulfate I, degradation product 27 -> pmet_HMR_7411 | lysosome | - | HEXB or HEXD or HEXA | -
(No1) | 2.0032e-07 prot_P07686 [extracellular] + pmet_HMR_7411 [lysosome] -> H+ [lysosome] + keratan sulfate I, degradation product 29 [lysosome] + N-acetylglucosamine [lysosome] + sulfate [lysosome] | several | - | HEXB | -
(No2) | 2.0032e-07 prot_Q8WVB3 [extracellular] + pmet_HMR_7411 [lysosome] -> H+ [lysosome] + keratan sulfate I, degradation product 29 [lysosome] + N-acetylglucosamine [lysosome] + sulfate [lysosome] | several | - | HEXD | -
(No3) | 2.0032e-07 prot_P06865 [extracellular] + pmet_HMR_7411 [lysosome] -> H+ [lysosome] + keratan sulfate I, degradation product 29 [lysosome] + N-acetylglucosamine [lysosome] + sulfate [lysosome] | several | - | HEXA | -
(No2) | 2.0032e-07 prot_Q8WVB3 [extracellular] + pmet_HMR_7406 [lysosome] -> keratan sulfate I, degradation product 26 [lysosome] + N-acetylglucosamine [lysosome] | several | - | HEXD | -
(No3) | 2.0032e-07 prot_P06865 [extracellular] + pmet_HMR_7406 [lysosome] -> keratan sulfate I, degradation product 26 [lysosome] + N-acetylglucosamine [lysosome] | several | - | HEXA | -
(arm) | 2 H2O + keratan sulfate I, degradation product 24 -> pmet_HMR_7407 | lysosome | - | HEXB or HEXD or HEXA | -
(No1) | 2.0032e-07 prot_P07686 [extracellular] + pmet_HMR_7407 [lysosome] -> H+ [lysosome] + keratan sulfate I, degradation product 26 [lysosome] + N-acetylglucosamine [lysosome] + sulfate [lysosome] | several | - | HEXB | -
(No2) | 2.0032e-07 prot_Q8WVB3 [extracellular] + pmet_HMR_7407 [lysosome] -> H+ [lysosome] + keratan sulfate I, degradation product 26 [lysosome] + N-acetylglucosamine [lysosome] + sulfate [lysosome] | several | - | HEXD | -
(No3) | 2.0032e-07 prot_P06865 [extracellular] + pmet_HMR_7407 [lysosome] -> H+ [lysosome] + keratan sulfate I, degradation product 26 [lysosome] + N-acetylglucosamine [lysosome] + sulfate [lysosome] | several | - | HEXA | -
(No2) | 2.0032e-07 prot_Q8WVB3 [extracellular] + pmet_HMR_7402 [lysosome] -> keratan sulfate I, degradation product 23 [lysosome] + N-acetylglucosamine [lysosome] | several | - | HEXD | -
(No3) | 2.0032e-07 prot_P06865 [extracellular] + pmet_HMR_7402 [lysosome] -> keratan sulfate I, degradation product 23 [lysosome] + N-acetylglucosamine [lysosome] | several | - | HEXA | -
(arm) | 2 H2O + keratan sulfate I, degradation product 21 -> pmet_HMR_7403 | lysosome | - | HEXB or HEXD or HEXA | -
(No1) | 2.0032e-07 prot_P07686 [extracellular] + pmet_HMR_7403 [lysosome] -> H+ [lysosome] + keratan sulfate I, degradation product 23 [lysosome] + N-acetylglucosamine [lysosome] + sulfate [lysosome] | several | - | HEXB | -
(No2) | 2.0032e-07 prot_Q8WVB3 [extracellular] + pmet_HMR_7403 [lysosome] -> H+ [lysosome] + keratan sulfate I, degradation product 23 [lysosome] + N-acetylglucosamine [lysosome] + sulfate [lysosome] | several | - | HEXD | -
(No3) | 2.0032e-07 prot_P06865 [extracellular] + pmet_HMR_7403 [lysosome] -> H+ [lysosome] + keratan sulfate I, degradation product 23 [lysosome] + N-acetylglucosamine [lysosome] + sulfate [lysosome] | several | - | HEXA | -
(No2) | 2.0032e-07 prot_Q8WVB3 [extracellular] + pmet_HMR_7399 [lysosome] -> keratan sulfate I, degradation product 20 [lysosome] + N-acetylglucosamine [lysosome] | several | - | HEXD | -
(No3) | 2.0032e-07 prot_P06865 [extracellular] + pmet_HMR_7399 [lysosome] -> keratan sulfate I, degradation product 20 [lysosome] + N-acetylglucosamine [lysosome] | several | - | HEXA | -
(arm) | 2 H2O + keratan sulfate I, degradation product 18 -> pmet_HMR_7398 | lysosome | - | HEXB or HEXD or HEXA | -
(No1) | 2.0032e-07 prot_P07686 [extracellular] + pmet_HMR_7398 [lysosome] -> H+ [lysosome] + keratan sulfate I, degradation product 20 [lysosome] + N-acetylglucosamine [lysosome] + sulfate [lysosome] | several | - | HEXB | -
(No2) | 2.0032e-07 prot_Q8WVB3 [extracellular] + pmet_HMR_7398 [lysosome] -> H+ [lysosome] + keratan sulfate I, degradation product 20 [lysosome] + N-acetylglucosamine [lysosome] + sulfate [lysosome] | several | - | HEXD | -
(No3) | 2.0032e-07 prot_P06865 [extracellular] + pmet_HMR_7398 [lysosome] -> H+ [lysosome] + keratan sulfate I, degradation product 20 [lysosome] + N-acetylglucosamine [lysosome] + sulfate [lysosome] | several | - | HEXA | -
(No2) | 2.0032e-07 prot_Q8WVB3 [extracellular] + pmet_HMR_7394 [lysosome] -> keratan sulfate I, degradation product 17 [lysosome] + N-acetylglucosamine [lysosome] | several | - | HEXD | -
(No3) | 2.0032e-07 prot_P06865 [extracellular] + pmet_HMR_7394 [lysosome] -> keratan sulfate I, degradation product 17 [lysosome] + N-acetylglucosamine [lysosome] | several | - | HEXA | -
(arm) | 2 H2O + keratan sulfate I, degradation product 15 -> pmet_HMR_7395 | lysosome | - | HEXB or HEXD or HEXA | -
(No1) | 2.0032e-07 prot_P07686 [extracellular] + pmet_HMR_7395 [lysosome] -> H+ [lysosome] + keratan sulfate I, degradation product 17 [lysosome] + N-acetylglucosamine [lysosome] + sulfate [lysosome] | several | - | HEXB | -
(No2) | 2.0032e-07 prot_Q8WVB3 [extracellular] + pmet_HMR_7395 [lysosome] -> H+ [lysosome] + keratan sulfate I, degradation product 17 [lysosome] + N-acetylglucosamine [lysosome] + sulfate [lysosome] | several | - | HEXD | -
(No3) | 2.0032e-07 prot_P06865 [extracellular] + pmet_HMR_7395 [lysosome] -> H+ [lysosome] + keratan sulfate I, degradation product 17 [lysosome] + N-acetylglucosamine [lysosome] + sulfate [lysosome] | several | - | HEXA | -
(No2) | 2.0032e-07 prot_Q8WVB3 [extracellular] + pmet_HMR_7390 [lysosome] -> keratan sulfate I, degradation product 14 [lysosome] + N-acetylglucosamine [lysosome] | several | - | HEXD | -
(No3) | 2.0032e-07 prot_P06865 [extracellular] + pmet_HMR_7390 [lysosome] -> keratan sulfate I, degradation product 14 [lysosome] + N-acetylglucosamine [lysosome] | several | - | HEXA | -
(arm) | 2 H2O + keratan sulfate I, degradation product 12 -> pmet_HMR_7391 | lysosome | - | HEXB or HEXD or HEXA | -
(No1) | 2.0032e-07 prot_P07686 [extracellular] + pmet_HMR_7391 [lysosome] -> H+ [lysosome] + keratan sulfate I, degradation product 14 [lysosome] + N-acetylglucosamine [lysosome] + sulfate [lysosome] | several | - | HEXB | -
(No2) | 2.0032e-07 prot_Q8WVB3 [extracellular] + pmet_HMR_7391 [lysosome] -> H+ [lysosome] + keratan sulfate I, degradation product 14 [lysosome] + N-acetylglucosamine [lysosome] + sulfate [lysosome] | several | - | HEXD | -
(No3) | 2.0032e-07 prot_P06865 [extracellular] + pmet_HMR_7391 [lysosome] -> H+ [lysosome] + keratan sulfate I, degradation product 14 [lysosome] + N-acetylglucosamine [lysosome] + sulfate [lysosome] | several | - | HEXA | -
(No2) | 2.0032e-07 prot_Q8WVB3 [extracellular] + pmet_HMR_7386 [lysosome] -> keratan sulfate I, degradation product 11 [lysosome] + N-acetylglucosamine [lysosome] | several | - | HEXD | -
(No3) | 2.0032e-07 prot_P06865 [extracellular] + pmet_HMR_7386 [lysosome] -> keratan sulfate I, degradation product 11 [lysosome] + N-acetylglucosamine [lysosome] | several | - | HEXA | -
(arm) | 2 H2O + keratan sulfate I, degradation product 9 -> pmet_HMR_7387 | lysosome | - | HEXB or HEXD or HEXA | -
(No1) | 2.0032e-07 prot_P07686 [extracellular] + pmet_HMR_7387 [lysosome] -> H+ [lysosome] + keratan sulfate I, degradation product 11 [lysosome] + N-acetylglucosamine [lysosome] + sulfate [lysosome] | several | - | HEXB | -
(No2) | 2.0032e-07 prot_Q8WVB3 [extracellular] + pmet_HMR_7387 [lysosome] -> H+ [lysosome] + keratan sulfate I, degradation product 11 [lysosome] + N-acetylglucosamine [lysosome] + sulfate [lysosome] | several | - | HEXD | -
(No3) | 2.0032e-07 prot_P06865 [extracellular] + pmet_HMR_7387 [lysosome] -> H+ [lysosome] + keratan sulfate I, degradation product 11 [lysosome] + N-acetylglucosamine [lysosome] + sulfate [lysosome] | several | - | HEXA | -
(No2) | 2.0032e-07 prot_Q8WVB3 [extracellular] + pmet_HMR_7383 [lysosome] -> keratan sulfate I, degradation product 8 [lysosome] + 2 N-acetylglucosamine [lysosome] | several | - | HEXD | -
(No3) | 2.0032e-07 prot_P06865 [extracellular] + pmet_HMR_7383 [lysosome] -> keratan sulfate I, degradation product 8 [lysosome] + 2 N-acetylglucosamine [lysosome] | several | - | HEXA | -
(arm) | 3 H2O + keratan sulfate I, degradation product 6 -> pmet_HMR_7382 | lysosome | - | HEXB or HEXD or HEXA | -
(No1) | 2.0032e-07 prot_P07686 [extracellular] + pmet_HMR_7382 [lysosome] -> H+ [lysosome] + keratan sulfate I, degradation product 8 [lysosome] + 2 N-acetylglucosamine [lysosome] + sulfate [lysosome] | several | - | HEXB | -
(No2) | 2.0032e-07 prot_Q8WVB3 [extracellular] + pmet_HMR_7382 [lysosome] -> H+ [lysosome] + keratan sulfate I, degradation product 8 [lysosome] + 2 N-acetylglucosamine [lysosome] + sulfate [lysosome] | several | - | HEXD | -
(No3) | 2.0032e-07 prot_P06865 [extracellular] + pmet_HMR_7382 [lysosome] -> H+ [lysosome] + keratan sulfate I, degradation product 8 [lysosome] + 2 N-acetylglucosamine [lysosome] + sulfate [lysosome] | several | - | HEXA | -
(No2) | 1.6244e-05 prot_P04066 [extracellular] + pmet_HMR_7375 [lysosome] -> 6-deoxy-L-galactose [lysosome] + keratan sulfate I, degradation product 1 [lysosome] | several | - | FUCA1 | -
(No1) | H2O [lysosome] + keratan sulfate II (core 2-linked) [lysosome] + 1.5632e-07 prot_P16278 [extracellular] + 1.5632e-07 prot_P10619 [extracellular] + 1.5632e-07 prot_Q99519 [extracellular] + 1.5632e-07 prot_P34059 [extracellular] -> keratan sulfate II (core 2-linked), degradation product 1 [lysosome] + N-acetylneuraminate [lysosome] | several | - | CTSA and GALNS and GLB1 and NEU1 | -
(No1) | H2O [lysosome] + keratan sulfate II (core 2-linked), degradation product 1 [lysosome] + 1.5632e-07 prot_P16278 [extracellular] + 1.5632e-07 prot_P10619 [extracellular] + 1.5632e-07 prot_Q99519 [extracellular] + 1.5632e-07 prot_P34059 [extracellular] -> H+ [lysosome] + keratan sulfate II (core 2-linked), degradation product 2 [lysosome] + sulfate [lysosome] | several | - | CTSA and GALNS and GLB1 and NEU1 | -
(No1) | 2 H2O [lysosome] + keratan sulfate II (core 2-linked), degradation product 2 [lysosome] + 1.5632e-07 prot_P16278 [extracellular] + 1.5632e-07 prot_P10619 [extracellular] + 1.5632e-07 prot_Q99519 [extracellular] + 1.5632e-07 prot_P34059 [extracellular] -> 2 galactose [lysosome] + keratan sulfate II (core 2-linked), degradation product 3 [lysosome] | several | - | CTSA and GALNS and GLB1 and NEU1 | -
(No1) | H2O [lysosome] + keratan sulfate II (core 2-linked), degradation product 3 [lysosome] + 0.00018077 prot_P15586 [extracellular] -> H+ [lysosome] + keratan sulfate II (core 2-linked), degradation product 4 [lysosome] + sulfate [lysosome] | several | - | GNS | -
(arm) | H2O + keratan sulfate II (core 2-linked), degradation product 4 -> pmet_HMR_7460 | lysosome | - | HEXB or HEXD or HEXA | -
(No1) | 2.0032e-07 prot_P07686 [extracellular] + pmet_HMR_7460 [lysosome] -> keratan sulfate II (core 2-linked), degradation product 5 [lysosome] + N-acetylglucosamine [lysosome] | several | - | HEXB | -
(No1) | H2O [lysosome] + keratan sulfate II (core 2-linked), degradation product 5 [lysosome] + 1.5632e-07 prot_P16278 [extracellular] + 1.5632e-07 prot_P10619 [extracellular] + 1.5632e-07 prot_Q99519 [extracellular] + 1.5632e-07 prot_P34059 [extracellular] -> galactose [lysosome] + keratan sulfate II (core 2-linked), degradation product 6 [lysosome] | several | - | CTSA and GALNS and GLB1 and NEU1 | -
(arm) | 2 H2O + keratan sulfate II (core 2-linked), degradation product 6 -> pmet_HMR_7462 | lysosome | - | HEXB or HEXD or HEXA | -
(No1) | 2.0032e-07 prot_P07686 [extracellular] + pmet_HMR_7462 [lysosome] -> H+ [lysosome] + keratan sulfate II (core 2-linked), degradation product 8 [lysosome] + N-acetylglucosamine [lysosome] + sulfate [lysosome] | several | - | HEXB | -
(No1) | H2O [lysosome] + keratan sulfate II (core 2-linked), degradation product 8 [lysosome] + 1.5632e-07 prot_P16278 [extracellular] + 1.5632e-07 prot_P10619 [extracellular] + 1.5632e-07 prot_Q99519 [extracellular] + 1.5632e-07 prot_P34059 [extracellular] -> galactose [lysosome] + keratan sulfate II (core 2-linked), degradation product 9 [lysosome] | several | - | CTSA and GALNS and GLB1 and NEU1 | -
(arm) | H2O + keratan sulfate II (core 2-linked), degradation product 9 -> pmet_HMR_7466 | lysosome | - | HEXB or HEXD or HEXA | -
(No1) | 2.0032e-07 prot_P07686 [extracellular] + pmet_HMR_7466 [lysosome] -> F1alpha [lysosome] + N-acetylglucosamine [lysosome] | several | - | HEXB | -
(No1) | F1alpha [lysosome] + H2O [lysosome] + 1.5632e-07 prot_P16278 [extracellular] + 1.5632e-07 prot_P10619 [extracellular] + 1.5632e-07 prot_Q99519 [extracellular] + 1.5632e-07 prot_P34059 [extracellular] -> core 6 [lysosome] + galactose [lysosome] | several | - | CTSA and GALNS and GLB1 and NEU1 | -
HMR_7468 | core 6 + H2O -> N-acetylglucosamine + Tn-antigen | lysosome | - | - | -
(No1) | H+ [lysosome] + Tn-antigen [lysosome] + UDP [lysosome] + 1.7042e-05 prot_P17050 [extracellular] -> L-serine [lysosome] + UDP-N-acetyl-D-galactosamine [lysosome] | several | - | NAGA | -
N-Acetylgalactosaminidase, Alpha- (No1) | H+ [lysosome] + Tn-antigen [lysosome] + UDP [lysosome] + 1.7042e-05 prot_P17050 [extracellular] -> UDP-N-acetyl-D-galactosamine [lysosome] + Protein-Linked Serine Or Threonine Residue (O-Glycosylation Site) [lysosome] | several | - | NAGA | -
(No2) | 2.0032e-07 prot_Q8WVB3 [extracellular] + pmet_HMR_7466 [lysosome] -> F1alpha [lysosome] + N-acetylglucosamine [lysosome] | several | - | HEXD | -
(No3) | 2.0032e-07 prot_P06865 [extracellular] + pmet_HMR_7466 [lysosome] -> F1alpha [lysosome] + N-acetylglucosamine [lysosome] | several | - | HEXA | -
(No2) | 2.0032e-07 prot_Q8WVB3 [extracellular] + pmet_HMR_7462 [lysosome] -> H+ [lysosome] + keratan sulfate II (core 2-linked), degradation product 8 [lysosome] + N-acetylglucosamine [lysosome] + sulfate [lysosome] | several | - | HEXD | -
(No3) | 2.0032e-07 prot_P06865 [extracellular] + pmet_HMR_7462 [lysosome] -> H+ [lysosome] + keratan sulfate II (core 2-linked), degradation product 8 [lysosome] + N-acetylglucosamine [lysosome] + sulfate [lysosome] | several | - | HEXA | -
(No1) | H2O [lysosome] + keratan sulfate II (core 2-linked), degradation product 6 [lysosome] + 0.00018077 prot_P15586 [extracellular] -> H+ [lysosome] + keratan sulfate II (core 2-linked), degradation product 7 [lysosome] + sulfate [lysosome] | several | - | GNS | -
(arm) | H2O + keratan sulfate II (core 2-linked), degradation product 7 -> pmet_HMR_7464 | lysosome | - | HEXB or HEXD or HEXA | -
(No1) | 2.0032e-07 prot_P07686 [extracellular] + pmet_HMR_7464 [lysosome] -> keratan sulfate II (core 2-linked), degradation product 8 [lysosome] + N-acetylglucosamine [lysosome] | several | - | HEXB | -
(No2) | 2.0032e-07 prot_Q8WVB3 [extracellular] + pmet_HMR_7464 [lysosome] -> keratan sulfate II (core 2-linked), degradation product 8 [lysosome] + N-acetylglucosamine [lysosome] | several | - | HEXD | -
(No3) | 2.0032e-07 prot_P06865 [extracellular] + pmet_HMR_7464 [lysosome] -> keratan sulfate II (core 2-linked), degradation product 8 [lysosome] + N-acetylglucosamine [lysosome] | several | - | HEXA | -
(No2) | 2.0032e-07 prot_Q8WVB3 [extracellular] + pmet_HMR_7460 [lysosome] -> keratan sulfate II (core 2-linked), degradation product 5 [lysosome] + N-acetylglucosamine [lysosome] | several | - | HEXD | -
(No3) | 2.0032e-07 prot_P06865 [extracellular] + pmet_HMR_7460 [lysosome] -> keratan sulfate II (core 2-linked), degradation product 5 [lysosome] + N-acetylglucosamine [lysosome] | several | - | HEXA | -
(arm) | 2 H2O + keratan sulfate II (core 2-linked), degradation product 3 -> pmet_HMR_7459 | lysosome | - | HEXB or HEXD or HEXA | -
(No1) | 2.0032e-07 prot_P07686 [extracellular] + pmet_HMR_7459 [lysosome] -> H+ [lysosome] + keratan sulfate II (core 2-linked), degradation product 5 [lysosome] + N-acetylglucosamine [lysosome] + sulfate [lysosome] | several | - | HEXB | -
(No2) | 2.0032e-07 prot_Q8WVB3 [extracellular] + pmet_HMR_7459 [lysosome] -> H+ [lysosome] + keratan sulfate II (core 2-linked), degradation product 5 [lysosome] + N-acetylglucosamine [lysosome] + sulfate [lysosome] | several | - | HEXD | -
(No3) | 2.0032e-07 prot_P06865 [extracellular] + pmet_HMR_7459 [lysosome] -> H+ [lysosome] + keratan sulfate II (core 2-linked), degradation product 5 [lysosome] + N-acetylglucosamine [lysosome] + sulfate [lysosome] | several | - | HEXA | -
(No1) | H2O [lysosome] + keratan sulfate II (core 4-linked) [lysosome] + 1.5632e-07 prot_P16278 [extracellular] + 1.5632e-07 prot_P10619 [extracellular] + 1.5632e-07 prot_Q99519 [extracellular] + 1.5632e-07 prot_P34059 [extracellular] -> keratan sulfate II (core 4-linked), degradation product 1 [lysosome] + N-acetylneuraminate [lysosome] | several | - | CTSA and GALNS and GLB1 and NEU1 | -
(No1) | H2O [lysosome] + keratan sulfate II (core 4-linked), degradation product 1 [lysosome] + 1.5632e-07 prot_P16278 [extracellular] + 1.5632e-07 prot_P10619 [extracellular] + 1.5632e-07 prot_Q99519 [extracellular] + 1.5632e-07 prot_P34059 [extracellular] -> H+ [lysosome] + keratan sulfate II (core 4-linked), degradation product 2 [lysosome] + sulfate [lysosome] | several | - | CTSA and GALNS and GLB1 and NEU1 | -
(No1) | 2 H2O [lysosome] + keratan sulfate II (core 4-linked), degradation product 2 [lysosome] + 1.5632e-07 prot_P16278 [extracellular] + 1.5632e-07 prot_P10619 [extracellular] + 1.5632e-07 prot_Q99519 [extracellular] + 1.5632e-07 prot_P34059 [extracellular] -> 2 galactose [lysosome] + keratan sulfate II (core 4-linked), degradation product 3 [lysosome] | several | - | CTSA and GALNS and GLB1 and NEU1 | -
(No1) | H2O [lysosome] + keratan sulfate II (core 4-linked), degradation product 3 [lysosome] + 0.00018077 prot_P15586 [extracellular] -> H+ [lysosome] + keratan sulfate II (core 4-linked), degradation product 4 [lysosome] + sulfate [lysosome] | several | - | GNS | -
(arm) | 2 H2O + keratan sulfate II (core 4-linked), degradation product 4 -> pmet_HMR_7489 | lysosome | - | HEXB or HEXD or HEXA | -
(No1) | 2.0032e-07 prot_P07686 [extracellular] + pmet_HMR_7489 [lysosome] -> keratan sulfate II (core 2-linked), degradation product 5 [lysosome] + 2 N-acetylglucosamine [lysosome] | several | - | HEXB | -
(No2) | 2.0032e-07 prot_Q8WVB3 [extracellular] + pmet_HMR_7489 [lysosome] -> keratan sulfate II (core 2-linked), degradation product 5 [lysosome] + 2 N-acetylglucosamine [lysosome] | several | - | HEXD | -
(No3) | 2.0032e-07 prot_P06865 [extracellular] + pmet_HMR_7489 [lysosome] -> keratan sulfate II (core 2-linked), degradation product 5 [lysosome] + 2 N-acetylglucosamine [lysosome] | several | - | HEXA | -
(arm) | 3 H2O + keratan sulfate II (core 4-linked), degradation product 3 -> pmet_HMR_7488 | lysosome | - | HEXB or HEXD or HEXA | -
(No1) | 2.0032e-07 prot_P07686 [extracellular] + pmet_HMR_7488 [lysosome] -> H+ [lysosome] + keratan sulfate II (core 2-linked), degradation product 5 [lysosome] + 2 N-acetylglucosamine [lysosome] + sulfate [lysosome] | several | - | HEXB | -
(No2) | 2.0032e-07 prot_Q8WVB3 [extracellular] + pmet_HMR_7488 [lysosome] -> H+ [lysosome] + keratan sulfate II (core 2-linked), degradation product 5 [lysosome] + 2 N-acetylglucosamine [lysosome] + sulfate [lysosome] | several | - | HEXD | -
(No3) | 2.0032e-07 prot_P06865 [extracellular] + pmet_HMR_7488 [lysosome] -> H+ [lysosome] + keratan sulfate II (core 2-linked), degradation product 5 [lysosome] + 2 N-acetylglucosamine [lysosome] + sulfate [lysosome] | several | - | HEXA | -